29388.310 (emmamglass/ProbioticsAndWomensHealth): Glycine, serine and threonine metabolism
Organism: Staphylococcus capitis
28 reactions and 33 genes.
The model file names no subsystems; reactions are grouped by the subsystem or pathway that their identifiers have in BiGG, VMH, KEGG or MetaCyc, so a group may be only a fragment of its pathway.
Identifiers like scap:AYP1020_1299 are KEGG genes, often of other species, which seem to stand in for this genome's matching genes.

1. 5,10-Methylenetetrahydrofolate:glycine hydroxymethyltransferase (rxn38130_c), EC 2.1.2.1
   L-Serine + Tetrahydrofolate <-> Glycine + 5-10-Methylenetetrahydrofolate + H2O  (cytosol)
   Genes: scap:AYP1020_1299

2. Glycine-Cleavage Complex (Lipoylprotein), Mitochondrial (rxn30384_c), EC 1.4.4.2
   Lipoylprotein + Glycine + H+ <-> S-Aminomethyldihydrolipoylprotein + CO2  (cytosol)
   Genes: scap:AYP1020_0833 or scap:AYP1020_0834

3. S-Aminomethyldihydrolipoylprotein:(6S)-Tetrahydrofolate Aminomethyltransferase (Ammonia-Forming) (rxn06600_c), EC 2.1.2.10
   Tetrahydrofolate + S-Aminomethyldihydrolipoylprotein <-> NH3 + 5-10-Methylenetetrahydrofolate + Dihydrolipolprotein  (cytosol)
   Genes: scap:AYP1020_0835

4. dihydrolipoylprotein:NAD+ oxidoreductase (rxn30386_c), EC 1.8.1.4
   Dihydrolipolprotein + NAD <-> NADH + H+ + Lipoylprotein  (cytosol)
   Genes: scap:AYP1020_0817 or scap:AYP1020_0420

5. Glycine Transaminase (rxn35212_c), EC 2.6.1.4, 2.6.1.44
   Glyoxalate + L-Glutamate <-> 2-Oxoglutarate + Glycine  (cytosol)
   Genes: zdf:AN401_02935

6. Serine--Glyoxylate Aminotransferase (rxn33134_c), EC 2.6.1.45
   Glyoxalate + L-Serine <-> Hydroxypyruvate + Glycine  (cytosol)
   Genes: zdf:AN401_02935

7. Acetyl-Coa:Glycine C-Acetyltransferase (rxn35211_c), EC 2.3.1.29
   Acetyl-CoA + Glycine <-> L-2-Amino-acetoacetate + CoA  (cytosol)
   Genes: scap:AYP1020_2298

8. L-Threonine:NAD+ oxidoreductase (rxn33043_c), EC 1.1.1.103
   NAD + L-Threonine <-> NADH + H+ + L-2-Amino-acetoacetate  (cytosol)
   Genes: fek:C1H87_02770

9. Rxn0-5234.M.Chlamyexp.L-Allo-Threonine (rxn38981_c), EC 4.1.2.48, 4.1.2.49, 4.1.2.5
   L-Allothreonine <-> Glycine + Acetaldehyde  (cytosol)
   Genes: scap:AYP1020_0623

10. Threonine Aldolase (rxn35214_c), EC 4.1.2.5
   L-Threonine <-> Glycine + Acetaldehyde  (cytosol)
   Genes: scap:AYP1020_0623

11. Serine--Pyruvate Aminotransferase (rxn33642_c), EC 2.6.1.51
   Pyruvate + L-Serine <-> L-Alanine + Hydroxypyruvate  (cytosol)
   Genes: zdf:AN401_02935

12. D-Glycerate Dehydrogenase (rxn27943_c), EC 1.1.1.26, 1.1.1.29, 1.1.1.81
   NAD + Glycerate <-> NADH + H+ + Hydroxypyruvate  (cytosol)
   Genes: scap:AYP1020_1481 or bpf:BpOF4_16080 or scap:AYP1020_0200

13. D-Glycerate Dehydrogenase (rxn38885_c), EC 1.1.1.79, 1.1.1.81
   NADP + Glycerate <-> NADPH + H+ + Hydroxypyruvate  (cytosol)
   Genes: bpf:BpOF4_16080

14. Aspartate Kinase (rxn27724_c), EC 2.7.2.4
   L-Aspartate + ATP <-> ADP + 4-Phospho-L-aspartate  (cytosol)
   Genes: scap:AYP1020_0635 or scap:AYP1020_0701

15. Aspartate-Semialdehyde Dehydrogenase (rxn33374_c), EC 1.2.1.11
   4-Phospho-L-aspartate + NADPH + H+ <-> L-Aspartate4-semialdehyde + NADP + Phosphate  (cytosol)
   Genes: scap:AYP1020_0702 or kci:CKCE_0405

16. Homoserine Dehydrogenase (rxn27933_c), EC 1.1.1.3
   NAD + L-Homoserine <-> NADH + H+ + L-Aspartate4-semialdehyde  (cytosol)
   Genes: scap:AYP1020_0636

17. Homoserine Dehydrogenase (rxn27932_c), EC 1.1.1.3
   NADP + L-Homoserine <-> NADPH + H+ + L-Aspartate4-semialdehyde  (cytosol)
   Genes: scap:AYP1020_0636

18. R09800 (rxn16641_c), EC 3.5.4.44
   Ectoine + H2O <-> (2S)-2-acetamido-4-aminobutanoate  (cytosol)
   Genes: bon:A361_15545 or bfd:NCTC4823_03387

19. Cystathionine gamma-lyase (rxn33507_c), EC 4.4.1.1
   Cystathionine + H2O -> NH3 + L-Cysteine + 2-Oxobutyrate  (cytosol)
   Genes: scap:AYP1020_2183

20. ATP:L-homoserine O-phosphotransferase (rxn38153_c), EC 2.7.1.39
   L-Homoserine + ATP -> O-Phospho-L-homoserine + ADP + H+  (cytosol)
   Genes: scap:AYP1020_0638

21. O-Phospho-L-homoserine phospho-lyase (adding water) (rxn31088_c), EC 4.2.3.1, 4.2.99.2
   H2O + O-Phospho-L-homoserine -> L-Threonine + Phosphate  (cytosol)
   Genes: cfm:BJL90_20215 or scap:AYP1020_0637 or ton:TON_0166

22. L-serine dehydratase (rxn30143_c), EC 4.3.1.19
   L-Threonine -> NH3 + 2-Oxobutyrate  (cytosol)
   Genes: scap:AYP1020_1249

23. Phosphoglycerate Dehydrogenase (rxn31801_c), EC 1.1.1.95
   3-Phosphoglycerate + NAD <-> 3-Phosphonooxypyruvate + NADH + H+  (cytosol)
   Genes: scap:AYP1020_1003

24. Tryptophan Synthase (rxn33994_c), EC 4.2.1.20
   L-Serine + Indoleglycerol phosphate <-> H2O + L-Tryptophan + Glyceraldehyde3-phosphate  (cytosol)
   Genes: scap:AYP1020_0681 or scap:AYP1020_0680

25. Betaine-Aldehyde Dehydrogenase (rxn27728_c), EC 1.2.1.8
   Betaine aldehyde + H2O + NAD <-> BET + NADH + 2 H+  (cytosol)
   Genes: scap:AYP1020_1792

26. P-Cumic Alcohol:Nadp+ Oxidoreductase (rxn33145_c), EC 1.2.1.8
   H2O + NADP + Betaine aldehyde <-> NADPH + 2 H+ + BET  (cytosol)
   Genes: scap:AYP1020_1792

27. Creatine amidinohydrolase (rxn01142_c), EC 3.5.3.3
   Creatine + H2O -> Sarcosine + Urea  (cytosol)
   Genes: mamo:A6B35_32655

28. L-Serine Ammonia-Lyase (rxn32961_c), EC 4.2.1.13, 4.3.1.17, 4.3.1.19
   L-Serine -> NH3 + Pyruvate  (cytosol)
   Genes: scap:AYP1020_1249 or scap:AYP1020_1684 or scap:AYP1020_1685